A KEGG organism pathway
Organism: Dolosigranulum pigrum (Prokaryotes > Bacteria > Bacilli > Dolosigranulum)
The steps and any description are KEGG's general ones. This genome's genes are matched to them by orthology.

[Reaction sequence 1]
1. Pantothenate => D-4'-Phosphopantothenate. ATP + Pantothenate <=> ADP + D-4'-Phosphopantothenate (R03018, EC 2.7.1.33). Catalysed by type I pantothenate kinase: FNV33_07515.
2. D-4'-Phosphopantothenate => (R)-4'-Phosphopantothenoyl-L-cysteine. CTP + D-4'-Phosphopantothenate + L-Cysteine <=> CMP + Diphosphate + (R)-4'-Phosphopantothenoyl-L-cysteine (R04231, EC 6.3.2.5). Catalysed by phosphopantothenoylcysteine decarboxylase / phosphopantothenate---cysteine ligase: coaBC (FNV33_03585).
3. (R)-4'-Phosphopantothenoyl-L-cysteine => Pantetheine 4'-phosphate. (R)-4'-Phosphopantothenoyl-L-cysteine <=> Pantetheine 4'-phosphate + CO2 (R03269, EC 4.1.1.36). Catalysed by phosphopantothenoylcysteine decarboxylase / phosphopantothenate---cysteine ligase: coaBC.
4. Pantetheine 4'-phosphate => Dephospho-CoA. ATP + Pantetheine 4'-phosphate <=> Diphosphate + Dephospho-CoA (R03035, EC 2.7.7.3). Catalysed by pantetheine-phosphate adenylyltransferase: coaD (FNV33_06465).
5. Dephospho-CoA => CoA. ATP + Dephospho-CoA <=> ADP + CoA (R00130, EC 2.7.1.24). Catalysed by dephospho-CoA kinase: FNV33_04175.

[Reaction sequence 2]
1. Tetrahydrofolate => 5,10-Methylenetetrahydrofolate. 5,10-Methylenetetrahydrofolate + Glycine + H2O <=> Tetrahydrofolate + L-Serine (R00945, EC 2.1.2.1). Catalysed by glycine hydroxymethyltransferase: FNV33_05730.
2. 5,10-Methylenetetrahydrofolate <=> 5,10-Methenyltetrahydrofolate. 5,10-Methylenetetrahydrofolate + NADP+ <=> 5,10-Methenyltetrahydrofolate + NADPH (R01220, EC 1.5.1.5). Catalysed by methylenetetrahydrofolate dehydrogenase (NADP+) / methenyltetrahydrofolate cyclohydrolase: FNV33_00530.
3. 5,10-Methenyltetrahydrofolate <=> 10-Formyltetrahydrofolate. 5,10-Methenyltetrahydrofolate + H2O <=> 10-Formyltetrahydrofolate + H+ (R01655, EC 3.5.4.9). Catalysed by methylenetetrahydrofolate dehydrogenase (NADP+) / methenyltetrahydrofolate cyclohydrolase: FNV33_00530; methenyltetrahydrofolate cyclohydrolase: FNV33_00540.
4. 10-Formyltetrahydrofolate => Tetrahydrofolate. Tetrahydrofolate + Formate + ATP <=> ADP + Orthophosphate + 10-Formyltetrahydrofolate (R00943, EC 6.3.4.3). Catalysed by formate--tetrahydrofolate ligase: FNV33_00525.

[Reaction sequence 3 (genes listed for only part of it)]
1. Malonyl-[acyl-carrier protein] => Malonyl-[acp] methyl ester. Reaction R09543. No gene is listed for this step.
2. Malonyl-[acp] methyl ester => 3-Ketoglutaryl-[acp] methyl ester. Malonyl-[acp] methyl ester + Malonyl-[acyl-carrier protein] <=> 3-Ketoglutaryl-[acp] methyl ester + CO2 + Acyl-carrier protein (R10115, EC 2.3.1.179). Catalysed by 3-oxoacyl-[acyl-carrier-protein] synthase II: fabF (FNV33_01140).
3. 3-Ketoglutaryl-[acp] methyl ester => 3-Hydroxyglutaryl-[acp] methyl ester. 3-Ketoglutaryl-[acp] methyl ester + NADPH + H+ <=> 3-Hydroxyglutaryl-[acp] methyl ester + NADP+ (R10116, EC 1.1.1.100). Catalysed by 3-oxoacyl-[acyl-carrier protein] reductase: FNV33_00480, FNV33_00800, fabG (FNV33_01135).
4. 3-Hydroxyglutaryl-[acp] methyl ester => Enoylglutaryl-[acp] methyl ester. 3-Hydroxyglutaryl-[acp] methyl ester <=> Enoylglutaryl-[acp] methyl ester + H2O (R10117, EC 4.2.1.59). Catalysed by 3-hydroxyacyl-[acyl-carrier-protein] dehydratase: fabZ (FNV33_01150).
5. Enoylglutaryl-[acp] methyl ester => Glutaryl-[acp] methyl ester. Reaction R10118. No gene is listed for this step.
6. Glutaryl-[acp] methyl ester => 3-Ketopimeloyl-[acp] methyl ester. Glutaryl-[acp] methyl ester + Malonyl-[acyl-carrier protein] <=> 3-Ketopimeloyl-[acp] methyl ester + CO2 + Acyl-carrier protein (R10119, EC 2.3.1.179). Catalysed by 3-oxoacyl-[acyl-carrier-protein] synthase II: fabF.
7. 3-Ketopimeloyl-[acp] methyl ester => 3-Hydroxypimeloyl-[acp] methyl ester. 3-Ketopimeloyl-[acp] methyl ester + NADPH + H+ <=> 3-Hydroxypimeloyl-[acp] methyl ester + NADP+ (R10120, EC 1.1.1.100). Catalysed by 3-oxoacyl-[acyl-carrier protein] reductase: FNV33_00480, FNV33_00800, fabG.
8. 3-Hydroxypimeloyl-[acp] methyl ester => Enoylpimeloyl-[acp] methyl ester. 3-Hydroxypimeloyl-[acp] methyl ester <=> Enoylpimeloyl-[acp] methyl ester + H2O (R10121, EC 4.2.1.59). Catalysed by 3-hydroxyacyl-[acyl-carrier-protein] dehydratase: fabZ.
9. Enoylpimeloyl-[acp] methyl ester => Pimeloyl-[acyl-carrier protein] methyl ester. Reaction R10122. No gene is listed for this step.
10. Pimeloyl-[acyl-carrier protein] methyl ester => Pimeloyl-[acyl-carrier protein]. Reaction R09725. No gene is listed for this step.

[Reaction sequence 4 (genes listed for only part of it)]
1. L-Glutamine => Carbamoyl phosphate. Reaction R00575. No gene is listed for this step.
2. Carbamoyl phosphate => N-Carbamoyl-L-aspartate. Carbamoyl phosphate + L-Aspartate <=> Orthophosphate + N-Carbamoyl-L-aspartate (R01397, EC 2.1.3.2). Catalysed by aspartate carbamoyltransferase catalytic subunit: FNV33_07805.
3. N-Carbamoyl-L-aspartate => (S)-Dihydroorotate. (S)-Dihydroorotate + H2O <=> N-Carbamoyl-L-aspartate (R01993, EC 3.5.2.3). Catalysed by dihydroorotase: FNV33_07800.
4. (S)-Dihydroorotate => Orotate. (S)-Dihydroorotate + NAD+ <=> Orotate + H+ + NADH (R01869, EC 1.3.1.14). Catalysed by dihydroorotate dehydrogenase (NAD+) catalytic subunit: FNV33_07795.
5. Orotate + 5-Phospho-alpha-D-ribose 1-diphosphate => Orotidine 5'-phosphate. Orotidine 5'-phosphate + Diphosphate <=> Orotate + 5-Phospho-alpha-D-ribose 1-diphosphate (R01870, EC 2.4.2.10). Catalysed by orotate phosphoribosyltransferase: FNV33_07815.
6. Orotidine 5'-phosphate => UMP. Orotidine 5'-phosphate <=> UMP + CO2 (R00965, EC 4.1.1.23). Catalysed by orotidine-5'-phosphate decarboxylase: pyrF (FNV33_07820).

[Reaction sequence 5 (genes listed for only part of it)]
1. IMP => N6-(1,2-Dicarboxyethyl)-AMP. GTP + IMP + L-Aspartate <=> GDP + Orthophosphate + N6-(1,2-Dicarboxyethyl)-AMP (R01135, EC 6.3.4.4). Catalysed by adenylosuccinate synthase: FNV33_08225.
2. N6-(1,2-Dicarboxyethyl)-AMP => AMP. N6-(1,2-Dicarboxyethyl)-AMP <=> Fumarate + AMP (R01083, EC 4.3.2.2). Catalysed by adenylosuccinate lyase: purB (FNV33_00250).
3. AMP => ADP. ATP + AMP <=> 2 ADP (R00127, EC 2.7.4.3). Catalysed by adenylate kinase: FNV33_01280.
4. ADP => ATP. Reaction R00331. No gene is listed for this step.

[Reaction sequence 6 (genes listed for only part of it)]
1. UMP <=> UDP. ATP + UMP <=> ADP + UDP (R00158, EC 2.7.4.22). Catalysed by uridylate kinase: FNV33_04595.
2. UDP <=> UTP. Reaction R00156. No gene is listed for this step.
3. UTP => CTP. ATP + UTP + Ammonia <=> ADP + Orthophosphate + CTP (R00571, EC 6.3.4.2). Catalysed by CTP synthase: FNV33_02030. Alternatively: ATP + UTP + L-Glutamine + H2O <=> ADP + Orthophosphate + CTP + L-Glutamate (R00573, EC 6.3.4.2). Catalysed by CTP synthase: FNV33_02030.
4. CTP <=> CDP. Reaction R00570. No gene is listed for this step.

[Reaction sequence 7 (genes listed for only part of it)]
1. Octanoyl-[acp] => [Lipoyl-carrier protein E2]-N6-octanoyl-L-lysine. Reaction R12427. No gene is listed for this step.
2. [Lipoyl-carrier protein E2]-N6-octanoyl-L-lysine => Enzyme N6-(dihydrolipoyl)lysine. [Lipoyl-carrier protein E2]-N6-octanoyl-L-lysine + [Fe-S] cluster scaffold protein carrying a [4Fe-4S]2+ cluster + 2 S-Adenosyl-L-methionine + 2 Reduced [2Fe-2S] ferredoxin + 8 H+ <=> Enzyme N6-(dihydrolipoyl)lysine + [Fe-S] cluster scaffold protein + 2 Hydrogen sulfide + 4 Fe2+ + 2 L-Methionine + 2 5'-Deoxyadenosine + 2 Oxidized [2Fe-2S] ferredoxin (R12423, EC 2.8.1.8). Catalysed by lipoyl synthase: lipA (FNV33_03090).
3. From the substrate of step 1: Octanoyl-[acp] => [Glycine cleavage system H]-N6-octanoyl-L-lysine. Reaction R12428. No gene is listed for this step.
4. [Glycine cleavage system H]-N6-octanoyl-L-lysine => Dihydrolipoylprotein. [Glycine cleavage system H]-N6-octanoyl-L-lysine + [Fe-S] cluster scaffold protein carrying a [4Fe-4S]2+ cluster + 2 S-Adenosyl-L-methionine + 2 Reduced [2Fe-2S] ferredoxin + 8 H+ <=> Dihydrolipoylprotein + [Fe-S] cluster scaffold protein + 2 Hydrogen sulfide + 4 Fe2+ + 2 L-Methionine + 2 5'-Deoxyadenosine + 2 Oxidized [2Fe-2S] ferredoxin (R12424, EC 2.8.1.8). Catalysed by lipoyl synthase: lipA.

[Further reactions]
  L-Glutamate => L-Glutamyl-tRNA(Glu). tRNA(Glu) + L-Glutamate + ATP <=> L-Glutamyl-tRNA(Glu) + Diphosphate + AMP (R05578, EC 6.1.1.24). Catalysed by nondiscriminating glutamyl-tRNA synthetase: FNV33_00720.
  5-Amino-6-(5'-phospho-D-ribitylamino)uracil => 5-Amino-6-(1-D-ribitylamino)uracil. 5-Amino-6-(5'-phospho-D-ribitylamino)uracil + H2O <=> 5-Amino-6-(1-D-ribitylamino)uracil + Orthophosphate (R07280, EC 3.1.3.104). Catalysed by 5-amino-6-(5-phospho-D-ribitylamino)uracil phosphatase: FNV33_06290.
  Riboflavin => FMN. ATP + Riboflavin <=> ADP + FMN (R00549, EC 2.7.1.26). Catalysed by riboflavin kinase / FMN adenylyltransferase: ribF (FNV33_04405).
  FMN => FAD. ATP + FMN <=> Diphosphate + FAD (R00161, EC 2.7.7.2). Catalysed by riboflavin kinase / FMN adenylyltransferase: ribF.
  Adenylyl-[sulfur-carrier protein] => Thiocarboxy-[sulfur-carrier protein]. [Enzyme]-S-sulfanylcysteine + Adenylyl-[sulfur-carrier protein] + Reduced acceptor <=> AMP + Thiocarboxy-[sulfur-carrier protein] + [Enzyme]-cysteine + Acceptor (R07461, EC 2.8.1.4). Catalysed by tRNA uracil 4-sulfurtransferase: thiI (FNV33_06755).
  4-Amino-2-methyl-5-(phosphooxymethyl)pyrimidine => 4-Amino-5-hydroxymethyl-2-methylpyrimidine diphosphate. ATP + 4-Amino-2-methyl-5-(phosphooxymethyl)pyrimidine <=> ADP + 4-Amino-5-hydroxymethyl-2-methylpyrimidine diphosphate (R04509, EC 2.7.4.7). Catalysed by hydroxymethylpyrimidine/phosphomethylpyrimidine kinase: thiD (FNV33_03235), thiD (FNV33_06715).
  4-Amino-5-hydroxymethyl-2-methylpyrimidine diphosphate + 2-(2-Carboxy-4-methylthiazol-5-yl)ethyl phosphate => Thiamin monophosphate. 4-Amino-5-hydroxymethyl-2-methylpyrimidine diphosphate + 2-(2-Carboxy-4-methylthiazol-5-yl)ethyl phosphate <=> Thiamin monophosphate + Diphosphate + CO2 (R10712, EC 2.5.1.3). Catalysed by thiamine-phosphate pyrophosphorylase: thiE (FNV33_05000).
  Nicotinate D-ribonucleotide => Deamino-NAD+. ATP + Nicotinate D-ribonucleotide <=> Diphosphate + Deamino-NAD+ (R03005, EC 2.7.7.18). Catalysed by nicotinate-nucleotide adenylyltransferase: FNV33_06425.
  Deamino-NAD+ => NAD+. ATP + Deamino-NAD+ + Ammonia <=> AMP + Diphosphate + NAD+ (R00189, EC 6.3.1.5). Catalysed by NAD+ synthase: nadE (FNV33_07495).
  D-Fructose 6-phosphate => D-Mannose 6-phosphate. D-Mannose 6-phosphate <=> D-Fructose 6-phosphate (R00772, EC 5.3.1.8). Catalysed by mannose-6-phosphate isomerase: manA (FNV33_01070).
  7,8-Dihydroneopterin => 6-(Hydroxymethyl)-7,8-dihydropterin. 7,8-Dihydroneopterin <=> Glycolaldehyde + 6-(Hydroxymethyl)-7,8-dihydropterin (R03504, EC 4.1.2.25). Catalysed by 7,8-dihydroneopterin aldolase/epimerase/oxygenase: folB (FNV33_00740).
  6-(Hydroxymethyl)-7,8-dihydropterin => Dihydropteroate. 6-(Hydroxymethyl)-7,8-dihydropterin + 4-Aminobenzoate <=> Dihydropteroate + H2O (R03066, EC 2.5.1.15). Catalysed by dihydropteroate synthase: folP (FNV33_05850).
  6-Hydroxymethyl-7,8-dihydropterin diphosphate => Dihydropteroate. 6-Hydroxymethyl-7,8-dihydropterin diphosphate + 4-Aminobenzoate <=> Diphosphate + Dihydropteroate (R03067, EC 2.5.1.15). Catalysed by dihydropteroate synthase: folP.
  Dihydropteroate => Dihydrofolate. ATP + Dihydropteroate + L-Glutamate <=> ADP + Orthophosphate + Dihydrofolate (R02237, EC 6.3.2.12, 6.3.2.17). Catalysed by dihydrofolate synthase / folylpolyglutamate synthase: FNV33_00190, FNV33_00730.
  Dihydrofolate <=> Tetrahydrofolate. Tetrahydrofolate + NAD+ <=> Dihydrofolate + NADH + H+ (R00936, EC 1.5.1.3). Catalysed by dihydrofolate reductase: FNV33_04505.
  Dihydrofolate <=> Tetrahydrofolate. Tetrahydrofolate + NADP+ <=> Dihydrofolate + NADPH + H+ (R00939, EC 1.5.1.3). Catalysed by dihydrofolate reductase: FNV33_04505.
  UDP-glucose => UDP-glucuronate. UDP-glucose + H2O + 2 NAD+ <=> UDP-glucuronate + 2 NADH + 2 H+ (R00286, EC 1.1.1.22). Catalysed by UDPglucose 6-dehydrogenase: FNV33_04265.
  2-Dehydropantoate => (R)-Pantoate. (R)-Pantoate + NADP+ <=> 2-Dehydropantoate + NADPH + H+ (R02472, EC 1.1.1.169). Catalysed by 2-dehydropantoate 2-reductase: FNV33_02145.
  Thiamine => Thiamin diphosphate. ATP + Thiamine <=> AMP + Thiamin diphosphate (R00619, EC 2.7.6.2). Catalysed by thiamine pyrophosphokinase: FNV33_03625.
  L-Valine <=> 3-Methyl-2-oxobutanoic acid. L-Valine + 2-Oxoglutarate <=> 3-Methyl-2-oxobutanoic acid + L-Glutamate (R01214, EC 2.6.1.42). Catalysed by branched-chain amino acid aminotransferase: FNV33_07685.
  3-Aminopropanal => beta-Alanine. 3-Aminopropanal + NAD+ + H2O <=> beta-Alanine + NADH + H+ (R00904, EC 1.2.1.3). Catalysed by aldehyde dehydrogenase (NAD+): FNV33_04430.
  Dihydrolipoylprotein => Enzyme N6-(dihydrolipoyl)lysine. Dihydrolipoylprotein + Lipoyl-carrier protein E2 <=> Glycine cleavage system H + Enzyme N6-(dihydrolipoyl)lysine (R12432, EC 2.3.1.204). Catalysed by lipoyl-[GcvH]:protein N-lipoyltransferase: FNV33_01990.
  GTP => 7,8-Dihydroneopterin 3'-triphosphate. GTP + H2O <=> 7,8-Dihydroneopterin 3'-triphosphate + Formate (R00424, EC 3.5.4.16). Catalysed by GTP cyclohydrolase IA: folE (FNV33_00735).
  4-Methyl-5-(2-phosphooxyethyl)thiazole + 4-Amino-5-hydroxymethyl-2-methylpyrimidine diphosphate => Thiamin monophosphate. 4-Amino-5-hydroxymethyl-2-methylpyrimidine diphosphate + 4-Methyl-5-(2-phosphooxyethyl)thiazole <=> Diphosphate + Thiamin monophosphate (R03223, EC 2.5.1.3). Catalysed by thiamine-phosphate pyrophosphorylase: thiE.
  NAD+ => NADP+. ATP + NAD+ <=> ADP + NADP+ (R00104, EC 2.7.1.23). Catalysed by NAD+ kinase: FNV33_07175.
  Dihydrofolate <=> Folate. Dihydrofolate + NAD+ <=> Folate + NADH + H+ (R02235, EC 1.5.1.3). Catalysed by dihydrofolate reductase: FNV33_04505.
  Folate => Tetrahydrofolate. Tetrahydrofolate + 2 NAD+ <=> Folate + 2 NADH + 2 H+ (R00937, EC 1.5.1.3). Catalysed by dihydrofolate reductase: FNV33_04505.
  Tetrahydrofolate <=> THF-L-glutamate. ATP + Tetrahydrofolate + L-Glutamate <=> ADP + Orthophosphate + THF-L-glutamate (R00942, EC 6.3.2.17). Catalysed by dihydrofolate synthase / folylpolyglutamate synthase: FNV33_00190, FNV33_00730.
  Folate => Tetrahydrofolate. Tetrahydrofolate + 2 NADP+ <=> Folate + 2 NADPH + 2 H+ (R00940, EC 1.5.1.3). Catalysed by dihydrofolate reductase: FNV33_04505.
  Dihydrofolate <=> Folate. Dihydrofolate + NADP+ <=> Folate + NADPH + H+ (R02236, EC 1.5.1.3). Catalysed by dihydrofolate reductase: FNV33_04505.
  Thiamine => 5-(2-Hydroxyethyl)-4-methylthiazole + 4-Amino-5-hydroxymethyl-2-methylpyrimidine. Thiamine + H2O <=> 4-Amino-5-hydroxymethyl-2-methylpyrimidine + 5-(2-Hydroxyethyl)-4-methylthiazole + H+ (R02133, EC 3.5.99.2). Catalysed by thiaminase (transcriptional activator TenA): tenA (FNV33_01480), tenA (FNV33_08090).
  4-Amino-5-hydroxymethyl-2-methylpyrimidine => 4-Amino-2-methyl-5-(phosphooxymethyl)pyrimidine. ATP + 4-Amino-5-hydroxymethyl-2-methylpyrimidine <=> ADP + 4-Amino-2-methyl-5-(phosphooxymethyl)pyrimidine (R03471, EC 2.7.1.49). Catalysed by hydroxymethylpyrimidine/phosphomethylpyrimidine kinase: thiD.
  5-(2-Hydroxyethyl)-4-methylthiazole => 4-Methyl-5-(2-phosphooxyethyl)thiazole. ATP + 5-(2-Hydroxyethyl)-4-methylthiazole <=> ADP + 4-Methyl-5-(2-phosphooxyethyl)thiazole (R04448, EC 2.7.1.50). Catalysed by hydroxyethylthiazole kinase: thiM (FNV33_05115).
  Enzyme N6-(dihydrolipoyl)lysine <=> Enzyme N6-(lipoyl)lysine. Enzyme N6-(dihydrolipoyl)lysine + NAD+ <=> Enzyme N6-(lipoyl)lysine + NADH + H+ (R07618, EC 1.8.1.4). Catalysed by dihydrolipoyl dehydrogenase: lpdA (FNV33_06515).
  Pyridoxal <=> Pyridoxal phosphate. ATP + Pyridoxal <=> ADP + Pyridoxal phosphate (R00174, EC 2.7.1.35). Catalysed by pyridoxine kinase: thiD (FNV33_07595).
  L-Methionine => S-Adenosyl-L-methionine. Orthophosphate + Diphosphate + S-Adenosyl-L-methionine <=> ATP + L-Methionine + H2O (R00177, EC 2.5.1.6). Catalysed by S-adenosylmethionine synthetase: FNV33_03375.
  Nicotinate => Nicotinate D-ribonucleotide. Nicotinate D-ribonucleotide + Diphosphate + ADP + Orthophosphate <=> Nicotinate + 5-Phospho-alpha-D-ribose 1-diphosphate + ATP + H2O + H+ (R01724, EC 6.3.4.21). Catalysed by nicotinate phosphoribosyltransferase: FNV33_07500.
  Pyridoxine <=> Pyridoxine phosphate. ATP + Pyridoxine <=> ADP + Pyridoxine phosphate (R01909, EC 2.7.1.35). Catalysed by pyridoxine kinase: thiD.
  L-Cysteine => [Enzyme]-S-sulfanylcysteine. [Enzyme]-cysteine + L-Cysteine <=> [Enzyme]-S-sulfanylcysteine + L-Alanine (R07460, EC 2.8.1.7). Catalysed by cysteine desulfurase: FNV33_06035, FNV33_06760.
  Octanoic acid => [Lipoyl-carrier protein E2]-N6-octanoyl-L-lysine. ATP + Octanoic acid + Lipoyl-carrier protein E2 <=> [Lipoyl-carrier protein E2]-N6-octanoyl-L-lysine + AMP + Diphosphate (R12429, EC 6.3.1.20). Catalysed by lipoate---protein ligase: FNV33_01355, FNV33_03095, FNV33_07215.
  7,8-Dihydrobiopterin => Tetrahydrobiopterin. Tetrahydrobiopterin + NADP+ <=> 7,8-Dihydrobiopterin + NADPH + H+ (R11765, EC 1.5.1.3). Catalysed by dihydrofolate reductase: FNV33_04505.
  THF-polyglutamate <=> THF-polyglutamate. ATP + THF-polyglutamate(n) + L-Glutamate <=> ADP + Orthophosphate + THF-polyglutamate(n+1) (R04241, EC 6.3.2.17). Catalysed by dihydrofolate synthase / folylpolyglutamate synthase: FNV33_00190, FNV33_00730.

[Other genes on the map]
  folK (FNV33_00890): 2-amino-4-hydroxy-6-hydroxymethyldihydropteridine diphosphokinase [K00950; EC 2.7.6.3]

The pathway described above: Biosynthesis of cofactors - Dolosigranulum pigrum
KEGG pathway dpm01240
Class: Pathway map

[Modules complete in this genome]
  C1-unit interconversion, prokaryotes (M00140)
  Coenzyme A biosynthesis, pantothenate => CoA (M00120)
